1391726.3 (emmamglass/PATHGENN): Citrate cycle (TCA cycle)
Organism: Helicobacter pylori 26695-1
7 reactions and 8 genes.
The model file names no subsystems; reactions are grouped by the subsystem or pathway that their identifiers have in BiGG, VMH, KEGG or MetaCyc, so a group may be only a fragment of its pathway.
Identifiers like hhe:HH_1813 are KEGG genes, often of other species, which seem to stand in for this genome's matching genes.

reaction | equation | compartment | EC | gene rule | PMID
Complex_II | Succinate + Q <=> Fumarate + QH2 | cytosol | 1.3.5.1 | hhe:HH_1813 or hpy:HP0192 or hpy:HP0191 or hpy:HP0193 | -
Fumarate Hydratase | L-Malate <=> H2O + Fumarate | cytosol | 4.2.1.2 | hpy:HP1325 | -
Citrate Synthase | H2O + Acetyl-CoA + Oxaloacetate => Citrate + CoA + H+ | cytosol | 2.3.3.1, 2.3.3.16, 2.3.3.3 | hpy:HP0026 | -
Aconitate Hydratase | Citrate <=> H2O + cis-Aconitate | cytosol | 4.2.1.3, 4.2.1.4 | hpy:HP0779 | -
Aconitate Hydratase, Cytoplasmic, Putative / Citrate Hydro-Lyase/Aconitase, Putative | cis-Aconitate + H2O <=> Isocitrate | cytosol | 4.2.1.3 | hpy:HP0779 | -
Isocitrate:Nadp+ Oxidoreductase | NADP + Isocitrate <=> NADPH + H+ + Oxalosuccinate | cytosol | 1.1.1.42 | hpy:HP0027 | -
IDH (ambiguous) | Oxalosuccinate + H+ => CO2 + 2-Oxoglutarate | cytosol | 1.1.1.42, 4.1.1.- | hpy:HP0027 | -